Dsal_core_0626_SEED_model (TANG-Wentao/SRP_MetabolicModel): Citrate cycle (TCA cycle)
Organism: an organism or community that the file does not name
10 reactions and 15 genes.
The model file names no subsystems; reactions are grouped by the subsystem or pathway that their identifiers have in BiGG, VMH, KEGG or MetaCyc, so a group may be only a fragment of its pathway.

- L-Malate + NAD => NADH + H+ + Oxaloacetate in the cytosol_0. (S)-malate:NAD+ oxidoreductase (EC 1.1.1.299, 1.1.1.37), encoded by DESAL_RS03645.
- Oxaloacetate + H2O + Acetyl-CoA => Citrate + H+ + CoA in the cytosol_0. acetyl CoA oxaloacetate C acetyltransferase thioester hydrolysing (EC 2.3.3.3, 4.1.3.7), encoded by DESAL_RS04145.
- Citrate => cis-Aconitate + H2O in the cytosol_0. citrate hydro lyase cis aconitate forming (EC 4.2.1.3, 4.2.1.4), encoded by DESAL_RS01155 and unknown gene.
- H2CO3 + ATP + Pyruvate => Oxaloacetate + H+ + ADP + Phosphate in the cytosol_0. Pyruvate:carbon-dioxide ligase (ADP-forming) (EC 6.4.1.1), encoded by unknown gene.
- ATP + CoA + Succinate => Phosphate + ADP + Succinyl-CoA in the cytosol_0. Succinate:CoA ligase (ADP-forming) (EC 6.2.1.5), encoded by DESAL_RS10260.
- 2 Reducedferredoxin + 2 H+ + Succinyl-CoA + CO2 => 2-Oxoglutarate + CoA + 2 Oxidizedferredoxin in the cytosol_0. 2-oxoglutarate:ferredoxin oxidoreductase (decarboxylating) (EC 1.2.7.3), encoded by DESAL_RS19475 or DESAL_RS07660 or DESAL_RS07675 or DESAL_RS19460 or DESAL_RS07665 or DESAL_RS19470 or DESAL_RS07670 or DESAL_RS19465.
- L-Malate => H2O + Fumarate in the cytosol_0. S malate hydro lyase fumarate forming (EC 4.2.1.2), encoded by DESAL_RS03640 or DESAL_RS03635.
- Isocitrate + NADP => H+ + NADPH + Oxalosuccinate in the cytosol_0. Isocitrate:NADP+ oxidoreductase (decarboxylating) (EC 1.1.1.42), encoded by DESAL_RS05490.
- H+ + Oxalosuccinate => CO2 + 2-Oxoglutarate in the cytosol_0. oxalosuccinate carboxy lyase 2 oxoglutarate forming (EC 1.1.1.42, 4.1.1.-), encoded by DESAL_RS05490.
- Isocitrate => cis-Aconitate + H2O in the cytosol_0. isocitrate hydro lyase cis aconitate forming (EC 4.2.1.3), encoded by unknown gene and DESAL_RS01155.